One subsystem of Eubacterium rectale ATCC 33656 (vivarium-collective/Rebekahs_Rotation_Project), a genome-scale metabolic model of Agathobacter rectalis ATCC 33656: 10 reactions and 9 genes.

reaction | equation | compartment | EC | gene rule | PMID
Acetyl Coenzyme A C-Acetyltransferase | 2 Acetyl-CoA ⇌ Acetoacetyl-CoA + CoA | cytoplasm | 2.3.1.9 | 515619.16.peg.667 or 515619.16.peg.667 | -
anthranilate synthase | chorismate + L-glutamine → anthranilate + L-glutamate(1-) + H+ + pyruvate | cytoplasm | 4.1.3.27 | 657318.4.peg.536 and 657318.4.peg.537 | -
anthranilate phosphoribosyltransferase | anthranilate + 5-Phospho-alpha-D-ribose 1-diphosphate → Diphosphate + N-(5-Phospho-D-ribosyl)anthranilate | cytoplasm | 2.4.2.18 | 657318.4.peg.539 | -
phosphoribosylanthranilate isomerase | N-(5-Phospho-D-ribosyl)anthranilate ⇌ 1-(2-Carboxyphenylamino)-1-deoxy-D-ribulose 5-phosphate | cytoplasm | 5.3.1.24 | 657318.4.peg.2978 | -
indole-3-glycerol-phosphate synthase | 1-(2-Carboxyphenylamino)-1-deoxy-D-ribulose 5-phosphate + H+ → C-(3-Indolyl)-glycerol 3-phosphate + CO2 + H2O | cytoplasm | 4.1.1.48 | 657318.4.peg.540 | -
tryptophan synthase (indoleglycerol phosphate) | C-(3-Indolyl)-glycerol 3-phosphate + L-serine → Glyceraldehyde 3-phosphate + H2O + L-tryptophan | cytoplasm | 4.2.1.20 | 657318.4.peg.541 and 657318.4.peg.542 | -
tryptophan transaminase | 2-Oxoglutarate + L-tryptophan ⇌ L-glutamate(1-) + Indolepyruvate | cytoplasm | 2.6.1.27 | 515619.6.peg.1171 | -
tryptophan synthase (indoleglycerol phosphate) | C-(3-Indolyl)-glycerol 3-phosphate → Glyceraldehyde 3-phosphate + Indole | cytoplasm | 4.1.2.8, 4.2.1.20 | 657318.4.peg.541 and 657318.4.peg.542 | -
tryptophan synthase (indole) | Indole + L-serine → H2O + L-tryptophan | cytoplasm | 4.2.1.122, 4.2.1.20 | 657318.4.peg.541 and 657318.4.peg.542 | -
anthranilate synthase 2 | chorismate + Ammonium → anthranilate + H2O + H+ + pyruvate | cytoplasm | 4.1.3.27 | 657318.4.peg.536 and 657318.4.peg.537 | -

Subsystem: Tryptophan metabolism